One subsystem of GCA_001729785.1 (dienerlab/2026_strain_course), a genome-scale metabolic model of an organism or community that the file does not name: 4 reactions and 12 genes.

1. Acetaldehyde:NADP+ oxidoreductase, EC 1.2.1.4
   H2O + NADP + Acetaldehyde → 2 H+ + NADPH + Acetate  (cytosol)
   Genes: CP017183_1_1105 or CP017183_1_2023 or CP017183_1_2067 or CP017183_1_2127 or CP017183_1_2278 or CP017183_1_3573 or CP017183_1_3857 or CP017183_1_4143 or CP017183_1_558 or CP017183_1_567 or CP017183_1_582

2. 6-Oxohexanoate:NADP oxidoreductase, EC 1.2.1.4
   H2O + NADP + 6-Oxohexanoate ⇌ 2 H+ + NADPH + Adipate  (cytosol)
   Genes: CP017183_1_1105 or CP017183_1_2023 or CP017183_1_2067 or CP017183_1_2127 or CP017183_1_2278 or CP017183_1_3573 or CP017183_1_3857 or CP017183_1_4143 or CP017183_1_558 or CP017183_1_567 or CP017183_1_582

3. Chloroacetaldehyde:NAD+ oxidoreductase, EC 1.2.1.4
   H2O + NAD + 2-Chloroethanal ⇌ 2 H+ + NADH + Chloroacetic acid  (cytosol)
   Genes: CP017183_1_1105 or CP017183_1_2023 or CP017183_1_2067 or CP017183_1_2127 or CP017183_1_2278 or CP017183_1_2424 or CP017183_1_3573 or CP017183_1_3857 or CP017183_1_4143 or CP017183_1_558 or CP017183_1_567 or CP017183_1_582

4. Chloroacetic acid halidohydrolase, EC 3.8.1.2
   H2O + Chloroacetic acid ⇌ H+ + Glycolate + Cl-  (cytosol)

Genes: CP017183_1_1105, CP017183_1_2023, CP017183_1_2067, CP017183_1_2127, CP017183_1_2278, CP017183_1_3573, CP017183_1_3857, CP017183_1_4143, CP017183_1_558, CP017183_1_567, CP017183_1_582, CP017183_1_2424

Subsystem: 1,2-dichloroethane degradation